Pathway: Biosynthesis of unsaturated fatty acids - Moraxella catarrhalis 25240
KEGG pathway mcs01040
Organism: Moraxella catarrhalis 25240 (Prokaryotes > Bacteria > other Gammaproteobacteria > Moraxella)
Derived from the reference map by orthology, which does not show that the pathway is active here.
Class: Metabolism > Lipid metabolism

[Reactions]
* Palmitoyl-CoA => Hexadecanoic acid. Palmitoyl-CoA + H2O <=> CoA + Hexadecanoic acid (R01274, EC 3.1.2.20). Catalysed by acyl-CoA thioesterase II: tesB (DR90_158).
* Stearoyl-CoA => Oleoyl-CoA. Stearoyl-CoA + 2 Ferrocytochrome b5 + Oxygen + 2 H+ <=> Oleoyl-CoA + 2 Ferricytochrome b5 + 2 H2O (R02222, EC 1.14.19.1). Catalysed by stearoyl-CoA desaturase (Delta-9 desaturase): DR90_1458.
* Palmitoyl-CoA => Palmitoleoyl-CoA. Palmitoyl-CoA + 2 Ferrocytochrome b5 + Oxygen + 2 H+ <=> Palmitoleoyl-CoA + 2 Ferricytochrome b5 + 2 H2O (R12173, EC 1.14.19.1). Catalysed by stearoyl-CoA desaturase (Delta-9 desaturase): DR90_1458.
